Pathway: Starch and sucrose metabolism - Campylobacter jejuni subsp. jejuni S3
KEGG pathway cjs00500
Organism: Campylobacter jejuni subsp. jejuni S3 (Prokaryotes > Bacteria > Campylobacterota > Campylobacter)
Genes are placed on KEGG's reference pathway by orthology. The organism may not use every step.
Class: Metabolism > Carbohydrate metabolism

## Reactions
  D-Glucose 1-phosphate => UDP-glucose. UTP + D-Glucose 1-phosphate <=> Diphosphate + UDP-glucose (R00289, EC 2.7.7.9). Catalysed by UTP--glucose-1-phosphate uridylyltransferase: galU (CJS3_1614).
  D-Glucose 1-phosphate <=> D-Glucose 6-phosphate (R08639, EC 5.4.2.2). Catalysed by phosphomannomutase / phosphoglucomutase: algC (CJS3_1502).
  D-Glucose 6-phosphate <=> D-Fructose 6-phosphate (R00771, EC 5.3.1.9). Catalysed by glucose-6-phosphate isomerase: pgi (CJS3_1613).
